TuH1_transposed_filled_constrained (YahyaFarooqi/AntiGEM): Tyrosine, Tryptophan, and Phenylalanine Metabolism
Organism: Bacillus subtilis subsp. subtilis str. 168
12 reactions and 13 genes.
The model file names no subsystems; reactions are grouped by the subsystem or pathway that their identifiers have in BiGG, VMH, KEGG or MetaCyc, so a group may be only a fragment of its pathway.

reaction | equation | compartment | EC | gene rule | PMID
3-deoxy-D-arabino-heptulosonate 7-phosphate synthetase | D-Erythrose 4-phosphate + H2O + Phosphoenolpyruvate → 2-Dehydro-3-deoxy-D-arabino-heptonate 7-phosphate + Phosphate | cytosol | 2.5.1.54 | aroX [BSU29750] | -
3-dehydroquinate synthase | 2-Dehydro-3-deoxy-D-arabino-heptonate 7-phosphate → 3-Dehydroquinate + Phosphate | cytosol | 4.2.3.4 | aroB [BSU22700] | -
3-dehydroquinate dehydratase, irreversible | 3-Dehydroquinate → 3-Dehydroshikimate + H2O | cytosol | 4.2.1.10 | aroC [BSU23080] | -
Shikimate dehydrogenase | 3-Dehydroshikimate + H+ + NADPH → NADP+ + Shikimate | cytosol | 1.1.1.25, 1.1.1.282 | aroE [BSU25660] | -
Shikimate kinase | ATP + Shikimate → ADP + H+ + Shikimate 5-phosphate | cytosol | 2.7.1.71 | aroK [BSU03150] | -
3-phosphoshikimate 1-carboxyvinyltransferase | Phosphoenolpyruvate + Shikimate 5-phosphate → 5-O-(1-Carboxyvinyl)-3-phosphoshikimate + Phosphate | cytosol | 2.5.1.19 | aroA [BSU22600] | -
Chorismate synthase | 5-O-(1-Carboxyvinyl)-3-phosphoshikimate → Chorismate + Phosphate | cytosol | 4.2.3.5 | aroF [BSU22710] | -
Chorismate mutase | Chorismate → Prephenate | cytosol | 5.4.99.5 | aroH [BSU22690] or thrR [BSU27910] or aroX [BSU29750] | -
Prephenate dehydrogenase | NAD+ + Prephenate → 3-(4-Hydroxyphenyl)pyruvate + CO2 + NADH | cytosol | 1.3.1.12 | tyrA [BSU22610] | -
Tyrosine transaminase | 3-(4-Hydroxyphenyl)pyruvate + L-Glutamate → 2-Oxoglutarate + L-Tyrosine | cytosol | 2.6.1.57, 2.6.1.5, 2.6.1.9, 2.6.1.1 | hisC [BSU22620] or hisH [BSU34890] | -
Prephenate dehydratase | H+ + Prephenate → CO2 + H2O + Phenylpyruvate | cytosol | 4.2.1.91, 4.2.1.51 | pheA [BSU27900] | -
Phenylalanine transaminase | L-Glutamate + Phenylpyruvate → 2-Oxoglutarate + L-Phenylalanine | cytosol | 2.6.1.57, 2.6.1.5, 2.6.1.9, 2.6.1.1 | hisC [BSU22620] or hisH [BSU34890] | -

Genes: aroX, aroH, thrR, aroF, aroC, aroB, hisC, hisH, tyrA, pheA, aroE, aroK, aroA